# Biosynthesis of cofactors - Mycolicibacterium anyangense (part 2 of 2)
KEGG pathway many01240
Organism: Mycolicibacterium anyangense (Prokaryotes > Bacteria > Actinomycetota > Mycolicibacterium)
Derived from the reference map by orthology, which does not show that the pathway is active here.

Menaquinone biosynthesis, chorismate (+ polyprenyl-PP) => menaquinol (module M00116, partly present)
9. Demethylmenaquinol => Menaquinol. Demethylmenaquinol + S-Adenosyl-L-methionine <=> Menaquinol + S-Adenosyl-L-homocysteine (R09736, EC 2.1.1.163). Catalysed by demethylmenaquinone methyltransferase / 2-methoxy-6-polyprenyl-1,4-benzoquinol methylase: menG (MANY_48170).

Tetrahydrofolate biosynthesis, mediated by ribA and trpF, GTP => THF (module M00840, partly present)
1. GTP => 2,5-Diamino-6-(5-phospho-D-ribosylamino)pyrimidin-4(3H)-one. Reaction R00425 (ribA1, ribBA), as in step 1 of module M00125.
2. 2,5-Diamino-6-(5-phospho-D-ribosylamino)pyrimidin-4(3H)-one => Dihydroneopterin phosphate. Reaction R11072. No gene is listed for this step.
3. Dihydroneopterin phosphate => 7,8-Dihydroneopterin. Reaction R04621. No gene is listed for this step.
4. 7,8-Dihydroneopterin => 6-(Hydroxymethyl)-7,8-dihydropterin. 7,8-Dihydroneopterin <=> Glycolaldehyde + 6-(Hydroxymethyl)-7,8-dihydropterin (R03504, EC 4.1.2.25). Catalysed by 7,8-dihydroneopterin aldolase/epimerase/oxygenase: folB (MANY_33530).
5. 6-(Hydroxymethyl)-7,8-dihydropterin => 6-Hydroxymethyl-7,8-dihydropterin diphosphate. ATP + 6-(Hydroxymethyl)-7,8-dihydropterin <=> AMP + 6-Hydroxymethyl-7,8-dihydropterin diphosphate (R03503, EC 2.7.6.3). Catalysed by 2-amino-4-hydroxy-6-hydroxymethyldihydropteridine diphosphokinase: folK (MANY_33520).
6. From the product of step 4: 6-(Hydroxymethyl)-7,8-dihydropterin => Dihydropteroate. 6-(Hydroxymethyl)-7,8-dihydropterin + 4-Aminobenzoate <=> Dihydropteroate + H2O (R03066, EC 2.5.1.15). Catalysed by dihydropteroate synthase: folP_1 (MANY_25360), folP_2 (MANY_33540).
7. From the product of step 5: 6-Hydroxymethyl-7,8-dihydropterin diphosphate => Dihydropteroate. 6-Hydroxymethyl-7,8-dihydropterin diphosphate + 4-Aminobenzoate <=> Diphosphate + Dihydropteroate (R03067, EC 2.5.1.15). Catalysed by dihydropteroate synthase: folP_1, folP_2.
8. Dihydropteroate => Dihydrofolate. ATP + Dihydropteroate + L-Glutamate <=> ADP + Orthophosphate + Dihydrofolate (R02237, EC 6.3.2.12, 6.3.2.17). Catalysed by dihydrofolate synthase / folylpolyglutamate synthase: MANY_20470.
9. Dihydrofolate <=> Tetrahydrofolate. Tetrahydrofolate + NAD+ <=> Dihydrofolate + NADH + H+ (R00936, EC 1.5.1.3). Catalysed by dihydrofolate reductase: folA (MANY_06540). Alternatively: Tetrahydrofolate + NADP+ <=> Dihydrofolate + NADPH + H+ (R00939, EC 1.5.1.3). Catalysed by dihydrofolate reductase: folA.

De novo pyrimidine biosynthesis, glutamine (+ PRPP) => UMP (module M00051, partly present)
1. L-Glutamine => Carbamoyl phosphate. 2 ATP + L-Glutamine + HCO3- + H2O <=> 2 ADP + Orthophosphate + L-Glutamate + Carbamoyl phosphate (R00575, EC 6.3.5.5). Catalysed by carbamoyl-phosphate synthase large subunit: carB (MANY_10020); carbamoyl-phosphate synthase small subunit: carA (MANY_10010).
2. Carbamoyl phosphate => N-Carbamoyl-L-aspartate. Carbamoyl phosphate + L-Aspartate <=> Orthophosphate + N-Carbamoyl-L-aspartate (R01397, EC 2.1.3.2). Catalysed by aspartate carbamoyltransferase catalytic subunit: pyrB (MANY_09980).
3. N-Carbamoyl-L-aspartate => (S)-Dihydroorotate. (S)-Dihydroorotate + H2O <=> N-Carbamoyl-L-aspartate (R01993, EC 3.5.2.3). Catalysed by dihydroorotase: pyrC (MANY_09990).
4. (S)-Dihydroorotate => Orotate. (S)-Dihydroorotate + Quinone <=> Orotate + Hydroquinone (R01868, EC 1.3.5.2). Catalysed by dihydroorotate dehydrogenase: pyrD (MANY_17590).
5. Orotate + 5-Phospho-alpha-D-ribose 1-diphosphate => Orotidine 5'-phosphate. Orotidine 5'-phosphate + Diphosphate <=> Orotate + 5-Phospho-alpha-D-ribose 1-diphosphate (R01870, EC 2.4.2.10). Catalysed by orotate phosphoribosyltransferase: pyrE (MANY_45580).
6. Orotidine 5'-phosphate => UMP. Orotidine 5'-phosphate <=> UMP + CO2 (R00965, EC 4.1.1.23). Catalysed by orotidine-5'-phosphate decarboxylase: pyrF (MANY_10030).

Thiamine biosynthesis, prokaryotes, AIR (+ DXP/glycine) => TMP/TPP (module M00895, partly present)
1. Sulfur-carrier protein => Adenylyl-[sulfur-carrier protein]. Reaction R07459. No gene is listed for this step.
2. Adenylyl-[sulfur-carrier protein] => Thiocarboxy-[sulfur-carrier protein]. Reaction R07461. No gene is listed for this step.
3. New starting compound: Glycine => Iminoglycine. Glycine + Oxygen <=> Iminoglycine + Hydrogen peroxide (R07463, EC 1.4.3.19). Catalysed by glycine oxidase: thiO (MANY_46080).
4. 1-Deoxy-D-xylulose 5-phosphate + Iminoglycine + Thiocarboxy-[sulfur-carrier protein] => 2-[(2R,5Z)-2-Carboxy-4-methylthiazol-5(2H)-ylidene]ethyl phosphate. 1-Deoxy-D-xylulose 5-phosphate + Iminoglycine + Thiocarboxy-[sulfur-carrier protein] <=> 2-[(2R,5Z)-2-Carboxy-4-methylthiazol-5(2H)-ylidene]ethyl phosphate + Sulfur-carrier protein + 2 H2O (R10247, EC 2.8.1.10). Catalysed by thiazole synthase: thiG (MANY_46100).
5. 2-[(2R,5Z)-2-Carboxy-4-methylthiazol-5(2H)-ylidene]ethyl phosphate => 2-(2-Carboxy-4-methylthiazol-5-yl)ethyl phosphate. Reaction R09977. No gene is listed for this step.
6. New starting compound: Aminoimidazole ribotide => 4-Amino-2-methyl-5-(phosphooxymethyl)pyrimidine. Aminoimidazole ribotide + S-Adenosyl-L-methionine <=> 4-Amino-2-methyl-5-(phosphooxymethyl)pyrimidine + 5'-Deoxyadenosine + L-Methionine + Formate + CO (R03472, EC 4.1.99.17). Catalysed by phosphomethylpyrimidine synthase: thiC (MANY_46300).
7. 4-Amino-2-methyl-5-(phosphooxymethyl)pyrimidine => 4-Amino-5-hydroxymethyl-2-methylpyrimidine diphosphate. ATP + 4-Amino-2-methyl-5-(phosphooxymethyl)pyrimidine <=> ADP + 4-Amino-5-hydroxymethyl-2-methylpyrimidine diphosphate (R04509, EC 2.7.4.7). Catalysed by hydroxymethylpyrimidine/phosphomethylpyrimidine kinase: thiD (MANY_46290).
8. 4-Amino-5-hydroxymethyl-2-methylpyrimidine diphosphate + 2-(2-Carboxy-4-methylthiazol-5-yl)ethyl phosphate => Thiamin monophosphate. 4-Amino-5-hydroxymethyl-2-methylpyrimidine diphosphate + 2-(2-Carboxy-4-methylthiazol-5-yl)ethyl phosphate <=> Thiamin monophosphate + Diphosphate + CO2 (R10712, EC 2.5.1.3). Catalysed by thiamine-phosphate pyrophosphorylase: thiE (MANY_46070).
9. Thiamin monophosphate => Thiamin diphosphate. ATP + Thiamin monophosphate <=> ADP + Thiamin diphosphate (R00617, EC 2.7.4.16). Catalysed by thiamine-monophosphate kinase: thiL (MANY_04060).

Pantothenate biosynthesis, valine/L-aspartate => pantothenate (module M00119, partly present)
1. L-Valine <=> 3-Methyl-2-oxobutanoic acid. L-Valine + 2-Oxoglutarate <=> 3-Methyl-2-oxobutanoic acid + L-Glutamate (R01214, EC 2.6.1.42). Catalysed by branched-chain amino acid aminotransferase: ilvE (MANY_18430).
2. 3-Methyl-2-oxobutanoic acid => 2-Dehydropantoate. 5,10-Methylenetetrahydrofolate + 3-Methyl-2-oxobutanoic acid + H2O <=> Tetrahydrofolate + 2-Dehydropantoate (R01226, EC 2.1.2.11). Catalysed by 3-methyl-2-oxobutanoate hydroxymethyltransferase: panB (MANY_18700).
3. 2-Dehydropantoate => (R)-Pantoate. Reaction R02472. No gene is listed for this step.
4. New starting compound: L-Aspartate => beta-Alanine. L-Aspartate <=> beta-Alanine + CO2 (R00489, EC 4.1.1.11). Catalysed by aspartate 1-decarboxylase: panD_1 (MANY_00030), panD_2 (MANY_33470), panD_3 (MANY_54120).
5. (R)-Pantoate + beta-Alanine => Pantothenate. ATP + (R)-Pantoate + beta-Alanine <=> AMP + Diphosphate + Pantothenate (R02473, EC 6.3.2.1). Catalysed by pantoate--beta-alanine ligase: panC (MANY_33480).

Molybdenum cofactor biosynthesis, GTP => molybdenum cofactor (module M00880, partly present)
1. GTP => (8S)-3',8-Cyclo-7,8-dihydroguanosine 5'-triphosphate. GTP + S-Adenosyl-L-methionine + Reduced acceptor <=> (8S)-3',8-Cyclo-7,8-dihydroguanosine 5'-triphosphate + 5'-Deoxyadenosine + L-Methionine + Acceptor (R09394, EC 4.1.99.22). Catalysed by GTP 3',8-cyclase: moaA (MANY_30390).
2. (8S)-3',8-Cyclo-7,8-dihydroguanosine 5'-triphosphate => Precursor Z. (8S)-3',8-Cyclo-7,8-dihydroguanosine 5'-triphosphate + H2O <=> Precursor Z + Diphosphate (R11372, EC 4.6.1.17). Catalysed by cyclic pyranopterin monophosphate synthase: moaC2 (MANY_30450).
3. Precursor Z => Molybdopterin. Precursor Z + 2 Thiocarboxy-[sulfur-carrier protein] <=> Molybdopterin + 2 Sulfur-carrier protein (R09395, EC 2.8.1.12). Catalysed by molybdopterin synthase catalytic subunit: moaE (MANY_30430).
4. Molybdopterin => Adenylated molybdopterin. Reaction R09726. No gene is listed for this step.
5. Adenylated molybdopterin => Molybdoenzyme molybdenum cofactor. Adenylated molybdopterin + Molybdate <=> Molybdoenzyme molybdenum cofactor + AMP + H2O (R09735, EC 2.10.1.1). Catalysed by molybdopterin molybdotransferase: MANY_28960, moeA2 (MANY_46580).

C1-unit interconversion, prokaryotes (module M00140, partly present)
1. Tetrahydrofolate => 5,10-Methylenetetrahydrofolate. 5,10-Methylenetetrahydrofolate + Glycine + H2O <=> Tetrahydrofolate + L-Serine (R00945, EC 2.1.2.1). Catalysed by glycine hydroxymethyltransferase: glyA (MANY_27100).
2. 5,10-Methylenetetrahydrofolate <=> 5,10-Methenyltetrahydrofolate. 5,10-Methylenetetrahydrofolate + NADP+ <=> 5,10-Methenyltetrahydrofolate + NADPH (R01220, EC 1.5.1.5). Catalysed by methylenetetrahydrofolate dehydrogenase (NADP+) / methenyltetrahydrofolate cyclohydrolase: folD (MANY_51340).
3. 5,10-Methenyltetrahydrofolate <=> 10-Formyltetrahydrofolate. 5,10-Methenyltetrahydrofolate + H2O <=> 10-Formyltetrahydrofolate + H+ (R01655, EC 3.5.4.9). Catalysed by methylenetetrahydrofolate dehydrogenase (NADP+) / methenyltetrahydrofolate cyclohydrolase: folD.
4. 10-Formyltetrahydrofolate => Tetrahydrofolate. Reaction R00943. No gene is listed for this step.

Further reactions
* Cobalt-sirohydrochlorin => Cobalt-factor III. Cobalt-sirohydrochlorin + S-Adenosyl-L-methionine <=> Cobalt-factor III + S-Adenosyl-L-homocysteine (R05808, EC 2.1.1.151). Catalysed by precorrin-2 C20-methyltransferase / precorrin-3B C17-methyltransferase: MANY_16970.
* Cobalt-precorrin 4 => Cobalt-precorrin 5A. Cobalt-precorrin 4 + S-Adenosyl-L-methionine <=> Cobalt-precorrin 5A + S-Adenosyl-L-homocysteine (R05810, EC 2.1.1.271). Catalysed by precorrin-4/cobalt-precorrin-4 C11-methyltransferase: cobM.
* Cobalt-precorrin 6 => Cobalt-dihydro-precorrin 6. Cobalt-precorrin 6 + NADH + H+ <=> Cobalt-dihydro-precorrin 6 + NAD+ (R05812, EC 1.3.1.106). Catalysed by precorrin-6A/cobalt-precorrin-6A reductase: cobK.
* Cobalt-dihydro-precorrin 6 => Cobalt-precorrin 7. Cobalt-dihydro-precorrin 6 + S-Adenosyl-L-methionine <=> Cobalt-precorrin 7 + S-Adenosyl-L-homocysteine + CO2 (R07774, EC 2.1.1.196). Catalysed by precorrin-6B C5,15-methyltransferase / cobalt-precorrin-6B C5,C15-methyltransferase: cobL.
* Cobalt-precorrin 7 => Cobalt-precorrin 8. Cobalt-precorrin 7 + S-Adenosyl-L-methionine <=> Cobalt-precorrin 8 + S-Adenosyl-L-homocysteine (R07775, EC 2.1.1.289). Catalysed by precorrin-6B C5,15-methyltransferase / cobalt-precorrin-6B C5,C15-methyltransferase: cobL.
* Cobalt-precorrin 8 <=> Cobyrinate (R05814, EC 5.4.99.60). Catalysed by precorrin-8X/cobalt-precorrin-8 methylmutase: cobH.
* Cobyrinate => Cob(II)yrinate a,c diamide. Cobyrinate + 2 L-Glutamine + 2 ATP + 2 H2O <=> Cob(II)yrinate a,c diamide + 2 L-Glutamate + 2 ADP + 2 Orthophosphate (R05815, EC 6.3.5.11). Catalysed by cobyrinic acid a,c-diamide synthase: cobB_1.
* 3-Ketoglutaryl-[acp] methyl ester => 3-Hydroxyglutaryl-[acp] methyl ester. 3-Ketoglutaryl-[acp] methyl ester + NADPH + H+ <=> 3-Hydroxyglutaryl-[acp] methyl ester + NADP+ (R10116, EC 1.1.1.100). Catalysed by 3-oxoacyl-[acyl-carrier protein] reductase: MANY_01780, fabG_1 (MANY_04610), fabG_2 (MANY_08930), fabG_4 (MANY_26340), MANY_26920, MANY_30090, fabG_5 (MANY_30820), MANY_32900, MANY_34750, fabG_8 (MANY_39160), MANY_40110, MANY_40960, MANY_41180, fabG4 (MANY_43960), MANY_45410.
* 3-Ketopimeloyl-[acp] methyl ester => 3-Hydroxypimeloyl-[acp] methyl ester. 3-Ketopimeloyl-[acp] methyl ester + NADPH + H+ <=> 3-Hydroxypimeloyl-[acp] methyl ester + NADP+ (R10120, EC 1.1.1.100). Catalysed by 3-oxoacyl-[acyl-carrier protein] reductase: MANY_01780, fabG_1, fabG_2, fabG_4, MANY_26920, MANY_30090, fabG_5, MANY_32900, MANY_34750, fabG_8, MANY_40110, MANY_40960, MANY_41180, fabG4, MANY_45410.
* 2-Methoxy-6-all-trans-polyprenyl-1,4-benzoquinol => 5-Methoxy-2-methyl-3-(all-trans-polyprenyl)benzene-1,4-diol. S-Adenosyl-L-methionine + 2-Methoxy-6-all-trans-polyprenyl-1,4-benzoquinol <=> S-Adenosyl-L-homocysteine + 5-Methoxy-2-methyl-3-(all-trans-polyprenyl)benzene-1,4-diol (R09737, EC 2.1.1.201). Catalysed by demethylmenaquinone methyltransferase / 2-methoxy-6-polyprenyl-1,4-benzoquinol methylase: menG.
* D-Fructose 6-phosphate => D-Mannose 6-phosphate. D-Mannose 6-phosphate <=> D-Fructose 6-phosphate (R00772, EC 5.3.1.8). Catalysed by mannose-6-phosphate isomerase: manA (MANY_52750).
* D-Mannose 1-phosphate => GDP-mannose. GTP + D-Mannose 1-phosphate <=> Diphosphate + GDP-mannose (R00885, EC 2.7.7.13). Catalysed by mannose-1-phosphate guanylyltransferase: manB_1 (MANY_52650).
* D-Glucose 1-phosphate => UDP-glucose. UTP + D-Glucose 1-phosphate <=> Diphosphate + UDP-glucose (R00289, EC 2.7.7.9). Catalysed by UTP--glucose-1-phosphate uridylyltransferase: galU (MANY_28970).
* UDP-glucose => UDP-glucuronate. UDP-glucose + H2O + 2 NAD+ <=> UDP-glucuronate + 2 NADH + 2 H+ (R00286, EC 1.1.1.22). Catalysed by UDPglucose 6-dehydrogenase: MANY_44940.
* 2-Oxo-3-hydroxy-4-phosphobutanoate <=> O-Phospho-4-hydroxy-L-threonine. O-Phospho-4-hydroxy-L-threonine + 2-Oxoglutarate <=> 2-Oxo-3-hydroxy-4-phosphobutanoate + L-Glutamate (R05085, EC 2.6.1.52). Catalysed by phosphoserine aminotransferase: serC (MANY_30250).
* Pyridoxine phosphate => Pyridoxal phosphate. Pyridoxine phosphate + Oxygen <=> Hydrogen peroxide + Pyridoxal phosphate (R00278, EC 1.4.3.5). Catalysed by pyridoxamine 5'-phosphate oxidase: pdxH (MANY_30190).
* (2S)-2-Phospholactate => (2S)-Lactyl-2-diphospho-5'-guanosine. (2S)-2-Phospholactate + GTP <=> (2S)-Lactyl-2-diphospho-5'-guanosine + Diphosphate (R09397, EC 2.7.7.68). Catalysed by 2-phospho-L-lactate/phosphoenolpyruvate guanylyltransferase: cofC (MANY_04000).
* (2S)-Lactyl-2-diphospho-5'-guanosine + 7,8-Didemethyl-8-hydroxy-5-deazariboflavin => Coenzyme F420-0. 7,8-Didemethyl-8-hydroxy-5-deazariboflavin + (2S)-Lactyl-2-diphospho-5'-guanosine <=> Coenzyme F420-0 + GMP (R09398, EC 2.7.8.28). Catalysed by LPPG:FO 2-phospho-L-lactate transferase: cofD (MANY_52690).
* 3-Aminopropanal => beta-Alanine. 3-Aminopropanal + NAD+ + H2O <=> beta-Alanine + NADH + H+ (R00904, EC 1.2.1.3). Catalysed by aldehyde dehydrogenase (NAD+): MANY_01660, MANY_02130, MANY_04840, MANY_08400, MANY_14940, MANY_15860, MANY_24610, MANY_24850, MANY_32000, MANY_41320, MANY_42480, MANY_43730.
* 8-Amino-7-(carboxyamino)nonanoate => Dethiobiotin. 8-Amino-7-(carboxyamino)nonanoate + ATP <=> Dethiobiotin + ADP + Orthophosphate (R12934, EC 6.3.3.3). Catalysed by dethiobiotin synthetase: bioD.
* L-Glutamate => gamma-L-Glutamyl-L-cysteine. ATP + L-Glutamate + L-Cysteine <=> ADP + Orthophosphate + gamma-L-Glutamyl-L-cysteine (R00894, EC 6.3.2.2). Catalysed by glutamate---cysteine ligase: egtA (MANY_34920).
* D-Ribose 5-phosphate + D-Glyceraldehyde 3-phosphate + L-Glutamine => Pyridoxal phosphate. D-Ribose 5-phosphate + D-Glyceraldehyde 3-phosphate + L-Glutamine <=> Pyridoxal phosphate + L-Glutamate + 3 H2O + Orthophosphate (R10089, EC 4.3.3.6). Catalysed by pyridoxal 5'-phosphate synthase pdxS subunit: pdxS (MANY_07970); pyridoxal 5'-phosphate synthase pdxT subunit: pdxT (MANY_07990).
* Chorismate => 4-Amino-4-deoxychorismate. Chorismate + L-Glutamine <=> 4-Amino-4-deoxychorismate + L-Glutamate (R01716, EC 2.6.1.85). Catalysed by para-aminobenzoate synthetase component II: MANY_38380; para-aminobenzoate synthetase component I: MANY_28530.
* 4-Amino-4-deoxychorismate => 4-Aminobenzoate. 4-Amino-4-deoxychorismate <=> 4-Aminobenzoate + Pyruvate (R05553, EC 4.1.3.38). Catalysed by 4-amino-4-deoxychorismate lyase: MANY_31250.
* Phylloquinone => Phylloquinol. Phylloquinone + NADH + H+ <=> Phylloquinol + NAD+ (R03816, EC 1.6.5.2). Catalysed by NAD(P)H dehydrogenase (quinone): MANY_39920.
* Heme => Heme O. Heme + H2O + trans,trans-Farnesyl diphosphate <=> Heme O + Diphosphate (R07411, EC 2.5.1.141). Catalysed by heme o synthase: ctaB (MANY_10590).
* Heme O => Heme A. Heme O + H2O + 2 Acceptor <=> Heme A + 2 Reduced acceptor (R07412, EC 1.17.99.9). Catalysed by heme a synthase: MANY_10630.
* GTP => 7,8-Dihydroneopterin 3'-triphosphate. GTP + H2O <=> 7,8-Dihydroneopterin 3'-triphosphate + Formate (R00424, EC 3.5.4.16). Catalysed by GTP cyclohydrolase IA: folE (MANY_33550).
* 4-Methyl-5-(2-phosphooxyethyl)thiazole + 4-Amino-5-hydroxymethyl-2-methylpyrimidine diphosphate => Thiamin monophosphate. 4-Amino-5-hydroxymethyl-2-methylpyrimidine diphosphate + 4-Methyl-5-(2-phosphooxyethyl)thiazole <=> Diphosphate + Thiamin monophosphate (R03223, EC 2.5.1.3). Catalysed by thiamine-phosphate pyrophosphorylase: thiE.
* Menaquinone => Menaquinol. Menaquinone + H+ + NADH <=> Menaquinol + NAD+ (R02964, EC 1.6.5.2). Catalysed by NAD(P)H dehydrogenase (quinone): MANY_39920.
* NAD+ => NADP+. ATP + NAD+ <=> ADP + NADP+ (R00104, EC 2.7.1.23). Catalysed by NAD+ kinase: ppnK (MANY_16280).
* Dihydrofolate <=> Folate. Dihydrofolate + NAD+ <=> Folate + NADH + H+ (R02235, EC 1.5.1.3). Catalysed by dihydrofolate reductase: folA.
* Folate => Tetrahydrofolate. Tetrahydrofolate + 2 NAD+ <=> Folate + 2 NADH + 2 H+ (R00937, EC 1.5.1.3). Catalysed by dihydrofolate reductase: folA.
* Tetrahydrofolate <=> THF-L-glutamate. ATP + Tetrahydrofolate + L-Glutamate <=> ADP + Orthophosphate + THF-L-glutamate (R00942, EC 6.3.2.17). Catalysed by dihydrofolate synthase / folylpolyglutamate synthase: MANY_20470.
* Folate => Tetrahydrofolate. Tetrahydrofolate + 2 NADP+ <=> Folate + 2 NADPH + 2 H+ (R00940, EC 1.5.1.3). Catalysed by dihydrofolate reductase: folA.
* Dihydrofolate <=> Folate. Dihydrofolate + NADP+ <=> Folate + NADPH + H+ (R02236, EC 1.5.1.3). Catalysed by dihydrofolate reductase: folA.
* 4-Amino-5-hydroxymethyl-2-methylpyrimidine => 4-Amino-2-methyl-5-(phosphooxymethyl)pyrimidine. ATP + 4-Amino-5-hydroxymethyl-2-methylpyrimidine <=> ADP + 4-Amino-2-methyl-5-(phosphooxymethyl)pyrimidine (R03471, EC 2.7.1.49). Catalysed by hydroxymethylpyrimidine/phosphomethylpyrimidine kinase: thiD.
* Enzyme N6-(dihydrolipoyl)lysine <=> Enzyme N6-(lipoyl)lysine. Enzyme N6-(dihydrolipoyl)lysine + NAD+ <=> Enzyme N6-(lipoyl)lysine + NADH + H+ (R07618, EC 1.8.1.4). Catalysed by dihydrolipoyl dehydrogenase: lpdA (MANY_46860).
* L-Methionine => S-Adenosyl-L-methionine. Orthophosphate + Diphosphate + S-Adenosyl-L-methionine <=> ATP + L-Methionine + H2O (R00177, EC 2.5.1.6). Catalysed by S-adenosylmethionine synthetase: metK (MANY_10090).
* Nicotinamide => Nicotinate. Nicotinamide + H2O <=> Nicotinate + Ammonia (R01268, EC 3.5.1.19). Catalysed by nicotinamidase/pyrazinamidase: pncA (MANY_12590).
* Nicotinate => Nicotinate D-ribonucleotide. Nicotinate D-ribonucleotide + Diphosphate + ADP + Orthophosphate <=> Nicotinate + 5-Phospho-alpha-D-ribose 1-diphosphate + ATP + H2O + H+ (R01724, EC 6.3.4.21). Catalysed by nicotinate phosphoribosyltransferase: pncB (MANY_22490).
* Cob(I)alamin => Cobamide coenzyme. ATP + Cob(I)alamin <=> Triphosphate + Cobamide coenzyme (R01492, EC 2.5.1.17). Catalysed by cob(I)alamin adenosyltransferase: MANY_22740; cob(I)alamin adenosyltransferase: cobO.
* L-Cysteine => [Enzyme]-S-sulfanylcysteine. [Enzyme]-cysteine + L-Cysteine <=> [Enzyme]-S-sulfanylcysteine + L-Alanine (R07460, EC 2.8.1.7). Catalysed by cysteine desulfurase: MANY_03410.
* Reduced FMN => Dimethylbenzimidazole. Reduced FMN + Oxygen <=> Dimethylbenzimidazole + D-Erythrose 4-phosphate + H2O (R09083, EC 1.13.11.79). Catalysed by 5,6-dimethylbenzimidazole synthase: bluB (MANY_00290).
* 7,8-Dihydrobiopterin => Tetrahydrobiopterin. Tetrahydrobiopterin + NADP+ <=> 7,8-Dihydrobiopterin + NADPH + H+ (R11765, EC 1.5.1.3). Catalysed by dihydrofolate reductase: folA.
* THF-polyglutamate <=> THF-polyglutamate. ATP + THF-polyglutamate(n) + L-Glutamate <=> ADP + Orthophosphate + THF-polyglutamate(n+1) (R04241, EC 6.3.2.17). Catalysed by dihydrofolate synthase / folylpolyglutamate synthase: MANY_20470.

Modules complete in this genome
* Adenine ribonucleotide biosynthesis, IMP => ADP,ATP (M00049)
* Pyrimidine ribonucleotide biosynthesis, UMP => UDP/UTP,CDP/CTP (M00052)
* NAD biosynthesis, aspartate => quinolinate => NAD (M00115)
* Coenzyme A biosynthesis, pantothenate => CoA (M00120)
* Cobalamin biosynthesis, cobyrinate a,c-diamide => cobalamin (M00122)
* Biotin biosynthesis, pimeloyl-ACP/CoA => biotin (M00123)
* Siroheme biosynthesis, glutamyl-tRNA => siroheme (M00846)
* Lipoic acid biosynthesis, plants and bacteria, octanoyl-ACP => dihydrolipoyl-E2/H (M00881)
* Heme biosynthesis, bacteria, glutamyl-tRNA => coproporphyrin III => heme (M00926)
* Pyridoxal phosphate biosynthesis, R5P + glyceraldehyde-3P + glutamine => pyridoxal-P (M00916)
